NL_bin_36_pep (JianfengLiu1/Biohydrogen_GEMs_iMeta): Alternate Carbon Metabolism
Organism: an organism or community that the file does not name
23 reactions and 24 genes.
The model file names no subsystems; reactions are grouped by the subsystem or pathway that their identifiers have in BiGG, VMH, KEGG or MetaCyc, so a group may be only a fragment of its pathway.

- Acetoacetate + Acetyl-CoA → Acetoacetyl-CoA + Acetate in the cytosol. Acetyl-CoA:acetoacetyl-CoA transferase (EC 2.8.3.8, 2.8.3.9), encoded by NL_bin_36_GM001380 or (NL_bin_36_GM001379 and NL_bin_36_GM001380).
- D-Glyceraldehyde + H+ + Nicotinamide adenine dinucleotide - reduced ⇌ Glycerol + Nicotinamide adenine dinucleotide in the cytosol. Alcohol dehydrogenase (glycerol) (EC 1.1.1.21, 1.1.1.72), encoded by NL_bin_36_GM000348 or NL_bin_36_GM000677.
- Butanal + H2O + Nicotinamide adenine dinucleotide → Butyrate (n-C4:0) + 2 H+ + Nicotinamide adenine dinucleotide - reduced in the cytosol. Aldehyde dehydrogenase (butanal, NAD), no gene assigned.
- Acetyl-CoA + Butyrate (n-C4:0) → Acetate + Butanoyl-CoA in the cytosol. Acetyl-CoA:butyrate-CoA transferase (EC 2.8.3.8), encoded by NL_bin_36_GM001380 or (NL_bin_36_GM001379 and NL_bin_36_GM001380).
- Allantoate + 2 H2O + 2 H+ → CO2 + 2 Ammonium + (-)-Ureidoglycolate in the cytosol. Allantoate amidohydrolase (EC 3.5.3.9), encoded by NL_bin_36_GM000040 or NL_bin_36_GM000834.
- L-Arginine + H2O → L-Citrulline + Ammonium in the cytosol. Arginine deiminase (EC 3.5.3.6), encoded by NL_bin_36_GM000648.
- Cyclic diguanosine monophosphate + H2O → 5-Phosphoguanylyl(3->5)guanosine + H+ in the cytosol. 3,5-cyclic-nucleotide phosphodiesterase, encoded by NL_bin_36_GM000149 or NL_bin_36_GM000426 or NL_bin_36_GM001351 or NL_bin_36_GM001352.
- 2-Deoxy-D-ribose 5-phosphate → Acetaldehyde + Glyceraldehyde 3-phosphate in the cytosol. Deoxyribose-phosphate aldolase (EC 4.1.2.4), encoded by NL_bin_36_GM000320.
- Acetaldehyde + H2O + Nicotinamide adenine dinucleotide → Acetate + 2 H+ + Nicotinamide adenine dinucleotide - reduced in the cytosol. Aldehyde dehydrogenase (acetaldehyde, NAD) (EC 1.2.1.3, 1.2.1.5), encoded by NL_bin_36_GM000423.
- D-Tagatose 1,6-biphosphate ⇌ Dihydroxyacetone phosphate + Glyceraldehyde 3-phosphate in the cytosol. Tagatose-bisphosphate aldolase (EC 4.1.2.40), no gene assigned.
- Glycerol 3-phosphate + Nicotinamide adenine dinucleotide phosphate ⇌ Dihydroxyacetone phosphate + H+ + Nicotinamide adenine dinucleotide phosphate - reduced in the cytosol. Glycerol-3-phosphate dehydrogenase (NADP) (EC 1.1.1.94), no gene assigned.
- Acetyl-CoA + Hexanoate (n-C6:0) → Acetate + Hexanoyl-CoA (n-C6:0CoA) in the cytosol. Acetyl-CoA:hexanoate-CoA transferase (EC 2.8.3.8), encoded by NL_bin_36_GM001380.
- ATP + D-Tagatose 6-phosphate → ADP + H+ + D-Tagatose 1,6-biphosphate in the cytosol. Phosphofructokinase (EC 2.7.1.11, 2.7.1.144, 2.7.1.56), encoded by NL_bin_36_GM000232.
- Alpha-D-Ribose 1-phosphate ⇌ Alpha-D-Ribose 5-phosphate in the cytosol. Phosphopentomutase (EC 5.4.2.2, 5.4.2.7), encoded by NL_bin_36_GM000062.
- Phosphate + Propanoyl-CoA → Coenzyme A + Propanoyl phosphate in the cytosol. Phosphate acetyltransferase (EC 2.3.1.222, 2.3.1.8), encoded by NL_bin_36_GM000319.
- ADP + Propanoyl phosphate ⇌ ATP + Propionate (n-C3:0) in the cytosol. Propionate kinase (EC 2.7.2.15), encoded by NL_bin_36_GM000005.
- 2-Oxoglutarate + O2 + Taurine → Aminoacetaldehyde + CO2 + H+ + Sulfite + Succinate in the cytosol. Taurine dioxygenase (EC 1.14.11.17), no gene assigned.
- Phosphate + Trehalose → D-Glucose 1-phosphate + D-Glucose in the cytosol. TREP, encoded by NL_bin_36_GM000729.
- D-Glucose 1-phosphate ⇌ D-Glucose 6-phosphate in the cytosol. Phosphoglucomutase (EC 5.4.2.2, 5.4.2.5, 5.4.2.8), encoded by NL_bin_36_GM000190 or NL_bin_36_GM000521.
- Alpha-D-Galactose 1-phosphate + UDPglucose ⇌ D-Glucose 1-phosphate + UDPgalactose in the cytosol. UDPglucose--hexose-1-phosphate uridylyltransferase (EC 2.7.7.12), no gene assigned.
- UDPglucose ⇌ UDPgalactose in the cytosol. UDPglucose 4-epimerase (EC 5.1.3.2), encoded by NL_bin_36_GM000776 or NL_bin_36_GM000784.
- ATP + Coenzyme A + Phenylacetic acid → AMP + Phenylacetyl-CoA + Diphosphate in the cytosol. Phenylacetate-CoA ligase (EC 6.2.1.30), encoded by NL_bin_36_GM000070 or NL_bin_36_GM001295.
- H2O + Phenylacetyl-CoA → Coenzyme A + H+ + Phenylacetic acid in the cytosol. Phenylacetyl-CoA thioesterase, no gene assigned.